# Cardiolipin Biosynthesis CL(a-13:0/i-14:0/i-13:0/i-15:0)[rac] (PW398200)

Organism: Homo sapiens
Category: Metabolic

## Summary
Cardiolipin (CL) is an important component of the inner mitochondrial membrane where it constitutes about 20% of the total lipid composition. It is essential for the optimal function of numerous enzymes that are involved in mitochondrial energy metabolism (Wikipedia). Cardiolipin biosynthesis occurs mainly in the mitochondria, but there also exists an alternative synthesis route for CDP-diacylglycerol that takes place in the endoplasmic reticulum. This second route may supplement this pathway. All membrane-localized enzymes are coloured dark green in the image. First, dihydroxyacetone phosphate (or glycerone phosphate) from glycolysis is used by the cytosolic enzyme glycerol-3-phosphate dehydrogenase [NAD(+)] to synthesize sn-glycerol 3-phosphate. Second, the mitochondrial outer membrane enzyme glycerol-3-phosphate acyltransferase esterifies an acyl-group to the sn-1 position of sn-glycerol 3-phosphate to form 1-acyl-sn-glycerol 3-phosphate (lysophosphatidic acid or LPA). Third, the enzyme 1-acyl-sn-glycerol-3-phosphate acyltransferase converts LPA into phosphatidic acid (PA or 1,2-diacyl-sn-glycerol 3-phosphate) by esterifying an acyl-group to the sn-2 position of the glycerol backbone. PA is then transferred to the inner mitochondrial membrane to continue cardiolipin synthesis. Fourth, magnesium-dependent phosphatidate cytidylyltransferase catalyzes the conversion of PA into CDP-diacylglycerol. Fifth, CDP-diacylglycerol--glycerol-3-phosphate 3-phosphatidyltransferase synthesizes phosphatidylglycerophosphate (PGP). Sixth, phosphatidylglycerophosphatase and protein-tyrosine phosphatase dephosphorylates PGP to form phosphatidylglycerol (PG). Last, cardiolipin synthase catalyzes the synthesis of cardiolipin by transferring a phosphatidyl group from a second CDP-diacylglycerol to PG. It requires a divalent metal cation cofactor.

## Proteins
Glycerol-3-phosphate dehydrogenase [NAD(+)], cytoplasmic (GPD1, P21695); 1-Acyl-sn-glycerol-3-phosphate acyltransferase epsilon (AGPAT5, Q9NUQ2); Phosphatidate cytidylyltransferase 2 (CDS2, O95674); CDP-diacylglycerol--glycerol-3-phosphate 3-phosphatidyltransferase, mitochondrial (PGS1, Q32NB8); Phosphatidylglycerophosphatase and protein-tyrosine phosphatase 1 (PTPMT1, Q8WUK0); Cardiolipin synthase (CRLS1, Q9UJA2); Glycerol-3-phosphate acyltransferase

## Genes in the diagram
GPAM

## Metabolites
Anteisotridecanoyl-CoA; CDP-DG(a-13:0/i-14:0); CDP-DG(i-13:0/i-15:0); Coenzyme A; Cytidine monophosphate; Cytidine triphosphate; Dihydroxyacetone phosphate; Glycerol 3-phosphate; Hydrogen Ion; Isotetradecanoyl-CoA; LysoPA(a-13:0/0:0); NAD; NADH; PA(a-13:0/i-14:0); PG(16:0/16:0); PGP(a-13:0/i-14:0); Phosphate; Pyrophosphate; Water

## Reactions among these elements
1. Dihydroxyacetone phosphate + NADH => Glycerol 3-phosphate + NAD; enzyme: Glycerol-3-phosphate dehydrogenase [NAD(+)], cytoplasmic (GPD1)
2. Anteisotridecanoyl-CoA + Glycerol 3-phosphate => Coenzyme A + LysoPA(a-13:0/0:0); enzyme: Glycerol-3-phosphate acyltransferase (GPAM)
3. LysoPA(a-13:0/0:0) + Isotetradecanoyl-CoA => PA(a-13:0/i-14:0) + Coenzyme A; enzyme: 1-Acyl-sn-glycerol-3-phosphate acyltransferase epsilon (AGPAT5)
4. Cytidine triphosphate + PA(a-13:0/i-14:0) => Pyrophosphate + CDP-DG(a-13:0/i-14:0); enzyme: Phosphatidate cytidylyltransferase 2 (CDS2)
5. CDP-DG(a-13:0/i-14:0) + Glycerol 3-phosphate => PGP(a-13:0/i-14:0) + Cytidine monophosphate; enzyme: CDP-diacylglycerol--glycerol-3-phosphate 3-phosphatidyltransferase, mitochondrial (PGS1)

## References
PMID 16678169, PMID 21173190, PMID 22409430, PMID 18238778, PMID 16460752